glucosylglycerol biosynthesis in an organism or community that the file does not name
Subsystem of C_scindens_ATCC35704 (cumbof/muODE), a genome-scale metabolic model of an organism or community that the file does not name. It holds 8 reactions and 5 genes.

- H+ + NADH + Glycerone-phosphate -> NAD + Glycerol-3-phosphate in the cytosol. sn-Glycerol-3-phosphate:NAD+ 2-oxidoreductase (EC 1.1.1.94), encoded by CP036170_1_2794. KEGG R00842; MetaNetX MNXR99876.
- H+ + NADPH + Glycerone-phosphate -> NADP + Glycerol-3-phosphate in the cytosol. sn-Glycerol-3-phosphate:NADP+ 2-oxidoreductase (EC 1.1.1.94), encoded by CP036170_1_2794. KEGG R00844; MetaNetX MNXR99877.
- ATP + Glucose-1-phosphate <-> PPi + ADPglucose in the cytosol. ATP:alpha-D-glucose-1-phosphate adenylyltransferase (EC 2.7.7.27), encoded by CP036170_1_1243 or CP036170_1_1244. KEGG R00948; MetaNetX MNXR100243.
- Glucose-1-phosphate <-> D-glucose-6-phosphate in the cytosol. alpha-D-Glucose 1-phosphate 1,6-phosphomutase (EC 5.4.2.2), encoded by CP036170_1_1251. KEGG R08639; MetaNetX MNXR102548.
- Ribose 1-phosphate <-> ribose-5-phosphate in the cytosol. D-Ribose 1,5-phosphomutase (EC 5.4.2.2), encoded by CP036170_1_1251 or CP036170_1_2435. MetaNetX MNXR106810.
- alpha-D-Hexose 1-phosphate <-> alpha-D-Hexose 6-phosphate in the cytosol. alpha-D-Hexose 1-phosphate 1,6-phosphomutase (EC 5.4.2.2), encoded by CP036170_1_1251. KEGG R03319; MetaNetX MNXR108091.
- Glucose-1-phosphate <-> beta-D-Glucose 6-phosphate in the cytosol. alpha-D-glucose 1,6-phosphomutase (EC 5.4.2.2), encoded by CP036170_1_1251.
- Ribose 1-phosphate <-> alpha-D-Ribose 5-phosphate in the cytosol. D-Ribose 1,5-phosphomutase (EC 5.4.2.2), encoded by CP036170_1_1251 or CP036170_1_2435.